Cardiolipin Biosynthesis CL(20:3(11Z,14Z,17Z)/14:0/16:0/20:5(5Z,8Z,11Z,14Z,17Z)) (SMP0229009)

Organism: Homo sapiens
Category: Metabolite Pathway / Metabolic

Description
Cardiolipin (CL) is an important component of the inner mitochondrial membrane where it constitutes about 20% of the total lipid composition. It is essential for the optimal function of numerous enzymes that are involved in mitochondrial energy metabolism (Wikipedia). Cardiolipin biosynthesis occurs mainly in the mitochondria, but there also exists an alternative synthesis route for CDP-diacylglycerol that takes place in the endoplasmic reticulum. This second route may supplement this pathway. All membrane-localized enzymes are coloured dark green in the image. First, dihydroxyacetone phosphate (or glycerone phosphate) from glycolysis is used by the cytosolic enzyme glycerol-3-phosphate dehydrogenase [NAD(+)] to synthesize sn-glycerol 3-phosphate. Second, the mitochondrial outer membrane enzyme glycerol-3-phosphate acyltransferase esterifies an acyl-group to the sn-1 position of sn-glycerol 3-phosphate to form 1-acyl-sn-glycerol 3-phosphate (lysophosphatidic acid or LPA). Third, the enzyme 1-acyl-sn-glycerol-3-phosphate acyltransferase converts LPA into phosphatidic acid (PA or 1,2-diacyl-sn-glycerol 3-phosphate) by esterifying an acyl-group to the sn-2 position of the glycerol backbone. PA is then transferred to the inner mitochondrial membrane to continue cardiolipin synthesis. Fourth, magnesium-dependent phosphatidate cytidylyltransferase catalyzes the conversion of PA into CDP-diacylglycerol. Fifth, CDP-diacylglycerol--glycerol-3-phosphate 3-phosphatidyltransferase synthesizes phosphatidylglycerophosphate (PGP). Sixth, phosphatidylglycerophosphatase and protein-tyrosine phosphatase dephosphorylates PGP to form phosphatidylglycerol (PG). Last, cardiolipin synthase catalyzes the synthesis of cardiolipin by transferring a phosphatidyl group from a second CDP-diacylglycerol to PG. It requires a divalent metal cation cofactor.

Reactions among these elements
1. Dihydroxyacetone phosphate + NADH => Glycerol 3-phosphate + NAD; enzyme: Glycerol-3-phosphate dehydrogenase [NAD(+)], cytoplasmic (GPD1)

Proteins
Glycerol-3-phosphate dehydrogenase [NAD(+)], cytoplasmic (GPD1, P21695); 1-Acyl-sn-glycerol-3-phosphate acyltransferase epsilon (AGPAT5, Q9NUQ2); Phosphatidate cytidylyltransferase 2 (CDS2, O95674); CDP-diacylglycerol--glycerol-3-phosphate 3-phosphatidyltransferase, mitochondrial (PGS1, Q32NB8); Phosphatidylglycerophosphatase and protein-tyrosine phosphatase 1 (PTPMT1, Q8WUK0); Cardiolipin synthase (CRLS1, Q9UJA2); Glycerol-3-phosphate acyltransferase

Genes in the diagram
GPAM

Metabolites
CDP-DG(16:0/20:5(5Z,8Z,11Z,14Z,17Z)); Coenzyme A; Cytidine monophosphate; Cytidine triphosphate; Dihydroxyacetone phosphate; Eicosatrienoyl-CoA; Glycerol 3-phosphate; Hydrogen Ion; NAD; NADH; PG(16:0/16:0); Phosphate; Pyrophosphate; Tetradecanoyl-CoA ; Water

References
PMID 16678169, PMID 21173190, PMID 22409430, PMID 16460752, PMID 24549054, PMID 7772607, PMID 14702039, PMID 17974005